Pathway: Metabolic pathways - Mycolicibacterium boenickei (part 1 of 9)
KEGG pathway mbok01100
Organism: Mycolicibacterium boenickei (Prokaryotes > Bacteria > Actinomycetota > Mycolicibacterium)
Genes are placed on KEGG's reference pathway by orthology. The organism may not use every step.
Class: Pathway map

[Fatty acid biosynthesis, elongation (module M00083, complete in this genome)]
(1) Acetyl-[acyl-carrier protein] + Malonyl-[acyl-carrier protein] <=> Acetoacetyl-[acp]. Acetyl-[acyl-carrier protein] + Malonyl-[acyl-carrier protein] <=> Acetoacetyl-[acp] + CO2 + Acyl-carrier protein (R04355, EC 2.3.1.-). Catalysed by fatty acid synthase, bacteria type: MBOE_32350.
(2) Acetoacetyl-[acp] <=> (3R)-3-Hydroxybutanoyl-[acyl-carrier protein]. (3R)-3-Hydroxybutanoyl-[acyl-carrier protein] + NADP+ <=> Acetoacetyl-[acp] + NADPH + H+ (R04533, EC 1.1.1.100, 2.3.1.-). Catalysed by 3-oxoacyl-[acyl-carrier protein] reductase: MBOE_11430, MBOE_14680, fabG_2 (MBOE_15490), MBOE_19850, MBOE_22100, MBOE_31400, MBOE_31540, MBOE_35100, MBOE_35570, fabG_5 (MBOE_53200), MBOE_54820, MBOE_59520; fatty acid synthase, bacteria type: MBOE_32350.
(3) (3R)-3-Hydroxybutanoyl-[acyl-carrier protein] <=> But-2-enoyl-[acyl-carrier protein]. (3R)-3-Hydroxybutanoyl-[acyl-carrier protein] <=> But-2-enoyl-[acyl-carrier protein] + H2O (R04428, EC 2.3.1.-). Catalysed by fatty acid synthase, bacteria type: MBOE_32350.
(4) But-2-enoyl-[acyl-carrier protein] <=> Butyryl-[acp]. Butyryl-[acp] + NAD+ <=> But-2-enoyl-[acyl-carrier protein] + NADH + H+ (R04429, EC 2.3.1.-). Catalysed by fatty acid synthase, bacteria type: MBOE_32350.
(5) Butyryl-[acp] + Malonyl-[acyl-carrier protein] <=> 3-Oxohexanoyl-[acp]. Butyryl-[acp] + Malonyl-[acyl-carrier protein] <=> 3-Oxohexanoyl-[acp] + CO2 + Acyl-carrier protein (R04952, EC 2.3.1.-). Catalysed by fatty acid synthase, bacteria type: MBOE_32350.
(6) 3-Oxohexanoyl-[acp] <=> (3R)-3-Hydroxyhexanoyl-[acyl-carrier protein]. (3R)-3-Hydroxyhexanoyl-[acyl-carrier protein] + NADP+ <=> 3-Oxohexanoyl-[acp] + NADPH + H+ (R04953, EC 1.1.1.100, 2.3.1.-). Catalysed by 3-oxoacyl-[acyl-carrier protein] reductase: MBOE_11430, MBOE_14680, fabG_2, MBOE_19850, MBOE_22100, MBOE_31400, MBOE_31540, MBOE_35100, MBOE_35570, fabG_5, MBOE_54820, MBOE_59520; fatty acid synthase, bacteria type: MBOE_32350.
(7) (3R)-3-Hydroxyhexanoyl-[acyl-carrier protein] <=> trans-Hex-2-enoyl-[acp]. (3R)-3-Hydroxyhexanoyl-[acyl-carrier protein] <=> trans-Hex-2-enoyl-[acp] + H2O (R04954, EC 2.3.1.-). Catalysed by fatty acid synthase, bacteria type: MBOE_32350.
(8) trans-Hex-2-enoyl-[acp] <=> Hexanoyl-[acp]. Hexanoyl-[acp] + NAD+ <=> trans-Hex-2-enoyl-[acp] + NADH + H+ (R04955, EC 2.3.1.-). Catalysed by fatty acid synthase, bacteria type: MBOE_32350.
(9) Hexanoyl-[acp] + Malonyl-[acyl-carrier protein] <=> 3-Oxooctanoyl-[acp]. Hexanoyl-[acp] + Malonyl-[acyl-carrier protein] <=> 3-Oxooctanoyl-[acp] + CO2 + Acyl-carrier protein (R04957, EC 2.3.1.-). Catalysed by fatty acid synthase, bacteria type: MBOE_32350.
(10) 3-Oxooctanoyl-[acp] <=> (3R)-3-Hydroxyoctanoyl-[acyl-carrier protein]. (3R)-3-Hydroxyoctanoyl-[acyl-carrier protein] + NADP+ <=> 3-Oxooctanoyl-[acp] + NADPH + H+ (R04536, EC 1.1.1.100, 2.3.1.-). Catalysed by 3-oxoacyl-[acyl-carrier protein] reductase: MBOE_11430, MBOE_14680, fabG_2, MBOE_19850, MBOE_22100, MBOE_31400, MBOE_31540, MBOE_35100, MBOE_35570, fabG_5, MBOE_54820, MBOE_59520; fatty acid synthase, bacteria type: MBOE_32350.
(11) (3R)-3-Hydroxyoctanoyl-[acyl-carrier protein] <=> trans-Oct-2-enoyl-[acp]. (3R)-3-Hydroxyoctanoyl-[acyl-carrier protein] <=> trans-Oct-2-enoyl-[acp] + H2O (R04537, EC 2.3.1.-). Catalysed by fatty acid synthase, bacteria type: MBOE_32350.
(12) trans-Oct-2-enoyl-[acp] <=> Octanoyl-[acp]. Octanoyl-[acp] + NAD+ <=> trans-Oct-2-enoyl-[acp] + NADH + H+ (R04958, EC 2.3.1.-). Catalysed by fatty acid synthase, bacteria type: MBOE_32350.
(13) Octanoyl-[acp] + Malonyl-[acyl-carrier protein] <=> 3-Oxodecanoyl-[acp]. Octanoyl-[acp] + Malonyl-[acyl-carrier protein] <=> 3-Oxodecanoyl-[acp] + CO2 + Acyl-carrier protein (R04960, EC 2.3.1.-). Catalysed by fatty acid synthase, bacteria type: MBOE_32350.
(14) 3-Oxodecanoyl-[acp] <=> (3R)-3-Hydroxydecanoyl-[acyl-carrier protein]. (3R)-3-Hydroxydecanoyl-[acyl-carrier protein] + NADP+ <=> 3-Oxodecanoyl-[acp] + NADPH (R04534, EC 1.1.1.100, 2.3.1.-). Catalysed by 3-oxoacyl-[acyl-carrier protein] reductase: MBOE_11430, MBOE_14680, fabG_2, MBOE_19850, MBOE_22100, MBOE_31400, MBOE_31540, MBOE_35100, MBOE_35570, fabG_5, MBOE_54820, MBOE_59520; fatty acid synthase, bacteria type: MBOE_32350.
(15) (3R)-3-Hydroxydecanoyl-[acyl-carrier protein] <=> trans-Dec-2-enoyl-[acp]. (3R)-3-Hydroxydecanoyl-[acyl-carrier protein] <=> trans-Dec-2-enoyl-[acp] + H2O (R04535, EC 2.3.1.-). Catalysed by fatty acid synthase, bacteria type: MBOE_32350.
(16) trans-Dec-2-enoyl-[acp] <=> Decanoyl-[acp]. Decanoyl-[acp] + NAD+ <=> trans-Dec-2-enoyl-[acp] + NADH + H+ (R04961, EC 2.3.1.-). Catalysed by fatty acid synthase, bacteria type: MBOE_32350.
(17) Decanoyl-[acp] + Malonyl-[acyl-carrier protein] <=> 3-Oxododecanoyl-[acp]. Decanoyl-[acp] + Malonyl-[acyl-carrier protein] <=> 3-Oxododecanoyl-[acp] + CO2 + Acyl-carrier protein (R04963, EC 2.3.1.-). Catalysed by fatty acid synthase, bacteria type: MBOE_32350.
(18) 3-Oxododecanoyl-[acp] <=> (3R)-3-Hydroxydodecanoyl-[acyl-carrier protein]. (3R)-3-Hydroxydodecanoyl-[acyl-carrier protein] + NADP+ <=> 3-Oxododecanoyl-[acp] + NADPH + H+ (R04964, EC 1.1.1.100, 2.3.1.-). Catalysed by 3-oxoacyl-[acyl-carrier protein] reductase: MBOE_11430, MBOE_14680, fabG_2, MBOE_19850, MBOE_22100, MBOE_31400, MBOE_31540, MBOE_35100, MBOE_35570, fabG_5, MBOE_54820, MBOE_59520; fatty acid synthase, bacteria type: MBOE_32350.
(19) (3R)-3-Hydroxydodecanoyl-[acyl-carrier protein] <=> trans-Dodec-2-enoyl-[acp]. (3R)-3-Hydroxydodecanoyl-[acyl-carrier protein] <=> trans-Dodec-2-enoyl-[acp] + H2O (R04965, EC 2.3.1.-). Catalysed by fatty acid synthase, bacteria type: MBOE_32350.
(20) trans-Dodec-2-enoyl-[acp] <=> Dodecanoyl-[acyl-carrier protein]. Dodecanoyl-[acyl-carrier protein] + NAD+ <=> trans-Dodec-2-enoyl-[acp] + NADH + H+ (R04724, EC 2.3.1.-). Catalysed by fatty acid synthase, bacteria type: MBOE_32350.
(21) Dodecanoyl-[acyl-carrier protein] + Malonyl-[acyl-carrier protein] <=> 3-Oxotetradecanoyl-[acp]. Dodecanoyl-[acyl-carrier protein] + Malonyl-[acyl-carrier protein] <=> 3-Oxotetradecanoyl-[acp] + CO2 + Acyl-carrier protein (R04726, EC 2.3.1.-). Catalysed by fatty acid synthase, bacteria type: MBOE_32350.
(22) 3-Oxotetradecanoyl-[acp] <=> (3R)-3-Hydroxytetradecanoyl-[acyl-carrier protein]. (3R)-3-Hydroxytetradecanoyl-[acyl-carrier protein] + NADP+ <=> 3-Oxotetradecanoyl-[acp] + NADPH + H+ (R04566, EC 1.1.1.100, 2.3.1.-). Catalysed by 3-oxoacyl-[acyl-carrier protein] reductase: MBOE_11430, MBOE_14680, fabG_2, MBOE_19850, MBOE_22100, MBOE_31400, MBOE_31540, MBOE_35100, MBOE_35570, fabG_5, MBOE_54820, MBOE_59520; fatty acid synthase, bacteria type: MBOE_32350.
(23) (3R)-3-Hydroxytetradecanoyl-[acyl-carrier protein] <=> trans-Tetradec-2-enoyl-[acp]. (3R)-3-Hydroxytetradecanoyl-[acyl-carrier protein] <=> trans-Tetradec-2-enoyl-[acp] + H2O (R04568, EC 2.3.1.-). Catalysed by fatty acid synthase, bacteria type: MBOE_32350.
(24) trans-Tetradec-2-enoyl-[acp] <=> Tetradecanoyl-[acp]. Tetradecanoyl-[acp] + NAD+ <=> trans-Tetradec-2-enoyl-[acp] + NADH + H+ (R04966, EC 2.3.1.-). Catalysed by fatty acid synthase, bacteria type: MBOE_32350.
(25) Tetradecanoyl-[acp] + Malonyl-[acyl-carrier protein] <=> 3-Oxohexadecanoyl-[acp]. Tetradecanoyl-[acp] + Malonyl-[acyl-carrier protein] <=> 3-Oxohexadecanoyl-[acp] + CO2 + Acyl-carrier protein (R04968, EC 2.3.1.-). Catalysed by fatty acid synthase, bacteria type: MBOE_32350.
(26) 3-Oxohexadecanoyl-[acp] <=> (3R)-3-Hydroxypalmitoyl-[acyl-carrier protein]. (3R)-3-Hydroxypalmitoyl-[acyl-carrier protein] + NADP+ <=> 3-Oxohexadecanoyl-[acp] + NADPH + H+ (R04543, EC 1.1.1.100, 2.3.1.-). Catalysed by 3-oxoacyl-[acyl-carrier protein] reductase: MBOE_11430, MBOE_14680, fabG_2, MBOE_19850, MBOE_22100, MBOE_31400, MBOE_31540, MBOE_35100, MBOE_35570, fabG_5, MBOE_54820, MBOE_59520; fatty acid synthase, bacteria type: MBOE_32350.
(27) (3R)-3-Hydroxypalmitoyl-[acyl-carrier protein] <=> trans-Hexadec-2-enoyl-[acp]. (3R)-3-Hydroxypalmitoyl-[acyl-carrier protein] <=> trans-Hexadec-2-enoyl-[acp] + H2O (R04544, EC 2.3.1.-). Catalysed by fatty acid synthase, bacteria type: MBOE_32350.
(28) trans-Hexadec-2-enoyl-[acp] <=> Hexadecanoyl-[acp]. Hexadecanoyl-[acp] + NAD+ <=> trans-Hexadec-2-enoyl-[acp] + NADH + H+ (R04969, EC 2.3.1.-). Catalysed by fatty acid synthase, bacteria type: MBOE_32350.

[beta-Oxidation (module M00087, complete in this genome)]
(1) Palmitoyl-CoA <=> trans-Hexadec-2-enoyl-CoA. Palmitoyl-CoA + FAD <=> trans-Hexadec-2-enoyl-CoA + FADH2 (R01279, EC 1.3.3.6, 1.3.8.7, 1.3.8.8). Catalysed by acyl-CoA oxidase: MBOE_34970; acyl-CoA dehydrogenase: MBOE_13090, MBOE_16590, MBOE_19780, MBOE_23940, MBOE_23980, MBOE_24670, MBOE_31530, MBOE_31570, MBOE_31650, MBOE_35310, acd_1 (MBOE_50510), MBOE_54180, MBOE_54420, MBOE_55080, acd_2 (MBOE_58950), MBOE_59480; long-chain-acyl-CoA dehydrogenase: MBOE_27620, fadE20 (MBOE_48550).
(2) trans-Hexadec-2-enoyl-CoA <=> (S)-3-Hydroxyhexadecanoyl-CoA. (S)-3-Hydroxyhexadecanoyl-CoA <=> trans-Hexadec-2-enoyl-CoA + H2O (R04738, EC 4.2.1.17). Catalysed by enoyl-CoA hydratase: MBOE_26770, MBOE_32640, MBOE_45090, MBOE_52110; 3-hydroxyacyl-CoA dehydrogenase / enoyl-CoA hydratase / 3-hydroxybutyryl-CoA epimerase: MBOE_21990, MBOE_57950.
(3) (S)-3-Hydroxyhexadecanoyl-CoA <=> 3-Oxopalmitoyl-CoA. (S)-3-Hydroxyhexadecanoyl-CoA + NAD+ <=> 3-Oxopalmitoyl-CoA + NADH + H+ (R04737, EC 1.1.1.35). Catalysed by 3-hydroxyacyl-CoA dehydrogenase / enoyl-CoA hydratase / 3-hydroxybutyryl-CoA epimerase: MBOE_21990, MBOE_57950.
(4) 3-Oxopalmitoyl-CoA <=> Tetradecanoyl-CoA + Acetyl-CoA. Tetradecanoyl-CoA + Acetyl-CoA <=> CoA + 3-Oxopalmitoyl-CoA (R03991, EC 2.3.1.16). Catalysed by acetyl-CoA acyltransferase: MBOE_04330, MBOE_04580, atoB (MBOE_31180), ltp1 (MBOE_26620), MBOE_27600, MBOE_31560, MBOE_46460, MBOE_49330.
(5) Tetradecanoyl-CoA <=> trans-Tetradec-2-enoyl-CoA. Tetradecanoyl-CoA + FAD <=> trans-Tetradec-2-enoyl-CoA + FADH2 (R03990, EC 1.3.3.6, 1.3.8.7, 1.3.8.8). Catalysed by acyl-CoA oxidase: MBOE_34970; acyl-CoA dehydrogenase: MBOE_13090, MBOE_16590, MBOE_19780, MBOE_23940, MBOE_23980, MBOE_24670, MBOE_31530, MBOE_31570, MBOE_31650, MBOE_35310, acd_1, MBOE_54180, MBOE_54420, MBOE_55080, acd_2, MBOE_59480; long-chain-acyl-CoA dehydrogenase: MBOE_27620, fadE20.
(6) trans-Tetradec-2-enoyl-CoA <=> (S)-3-Hydroxytetradecanoyl-CoA. (S)-3-Hydroxytetradecanoyl-CoA <=> trans-Tetradec-2-enoyl-CoA + H2O (R04740, EC 4.2.1.17). Catalysed by enoyl-CoA hydratase: MBOE_26770, MBOE_32640, MBOE_45090, MBOE_52110; 3-hydroxyacyl-CoA dehydrogenase / enoyl-CoA hydratase / 3-hydroxybutyryl-CoA epimerase: MBOE_21990, MBOE_57950.
(7) (S)-3-Hydroxytetradecanoyl-CoA <=> 3-Oxotetradecanoyl-CoA. (S)-3-Hydroxytetradecanoyl-CoA + NAD+ <=> 3-Oxotetradecanoyl-CoA + NADH (R04739, EC 1.1.1.35). Catalysed by 3-hydroxyacyl-CoA dehydrogenase / enoyl-CoA hydratase / 3-hydroxybutyryl-CoA epimerase: MBOE_21990, MBOE_57950.
(8) 3-Oxotetradecanoyl-CoA <=> Lauroyl-CoA + Acetyl-CoA. Lauroyl-CoA + Acetyl-CoA <=> CoA + 3-Oxotetradecanoyl-CoA (R03858, EC 2.3.1.16). Catalysed by acetyl-CoA acyltransferase: MBOE_04330, MBOE_04580, atoB, ltp1, MBOE_27600, MBOE_31560, MBOE_46460, MBOE_49330.
(9) Lauroyl-CoA <=> 2-trans-Dodecenoyl-CoA. Lauroyl-CoA + FAD <=> 2-trans-Dodecenoyl-CoA + FADH2 (R03857, EC 1.3.3.6, 1.3.8.7, 1.3.8.8). Catalysed by acyl-CoA oxidase: MBOE_34970; acyl-CoA dehydrogenase: MBOE_13090, MBOE_16590, MBOE_19780, MBOE_23940, MBOE_23980, MBOE_24670, MBOE_31530, MBOE_31570, MBOE_31650, MBOE_35310, acd_1, MBOE_54180, MBOE_54420, MBOE_55080, acd_2, MBOE_59480; long-chain-acyl-CoA dehydrogenase: MBOE_27620, fadE20.
(10) 2-trans-Dodecenoyl-CoA <=> (S)-3-Hydroxydodecanoyl-CoA. (S)-3-Hydroxydodecanoyl-CoA <=> 2-trans-Dodecenoyl-CoA + H2O (R04170, EC 4.2.1.17). Catalysed by enoyl-CoA hydratase: MBOE_26770, MBOE_32640, MBOE_45090, MBOE_52110; 3-hydroxyacyl-CoA dehydrogenase / enoyl-CoA hydratase / 3-hydroxybutyryl-CoA epimerase: MBOE_21990, MBOE_57950.
(11) (S)-3-Hydroxydodecanoyl-CoA <=> 3-Oxododecanoyl-CoA. (S)-3-Hydroxydodecanoyl-CoA + NAD+ <=> 3-Oxododecanoyl-CoA + NADH + H+ (R04741, EC 1.1.1.35). Catalysed by 3-hydroxyacyl-CoA dehydrogenase / enoyl-CoA hydratase / 3-hydroxybutyryl-CoA epimerase: MBOE_21990, MBOE_57950.
(12) 3-Oxododecanoyl-CoA <=> Decanoyl-CoA + Acetyl-CoA. Decanoyl-CoA + Acetyl-CoA <=> CoA + 3-Oxododecanoyl-CoA (R04742, EC 2.3.1.16). Catalysed by acetyl-CoA acyltransferase: MBOE_04330, MBOE_04580, atoB, ltp1, MBOE_27600, MBOE_31560, MBOE_46460, MBOE_49330.
(13) Decanoyl-CoA <=> trans-Dec-2-enoyl-CoA. Decanoyl-CoA + FAD <=> trans-Dec-2-enoyl-CoA + FADH2 (R04754, EC 1.3.3.6, 1.3.8.7, 1.3.8.8). Catalysed by acyl-CoA oxidase: MBOE_34970; acyl-CoA dehydrogenase: MBOE_13090, MBOE_16590, MBOE_19780, MBOE_23940, MBOE_23980, MBOE_24670, MBOE_31530, MBOE_31570, MBOE_31650, MBOE_35310, acd_1, MBOE_54180, MBOE_54420, MBOE_55080, acd_2, MBOE_59480; long-chain-acyl-CoA dehydrogenase: MBOE_27620, fadE20.
(14) trans-Dec-2-enoyl-CoA <=> (S)-Hydroxydecanoyl-CoA. (S)-Hydroxydecanoyl-CoA <=> trans-Dec-2-enoyl-CoA + H2O (R04744, EC 4.2.1.17). Catalysed by enoyl-CoA hydratase: MBOE_26770, MBOE_32640, MBOE_45090, MBOE_52110; 3-hydroxyacyl-CoA dehydrogenase / enoyl-CoA hydratase / 3-hydroxybutyryl-CoA epimerase: MBOE_21990, MBOE_57950.
(15) (S)-Hydroxydecanoyl-CoA <=> 3-Oxodecanoyl-CoA. Reaction R04743. No gene is listed for this step.
(16) 3-Oxodecanoyl-CoA <=> Octanoyl-CoA + Acetyl-CoA. Octanoyl-CoA + Acetyl-CoA <=> CoA + 3-Oxodecanoyl-CoA (R03778, EC 2.3.1.16). Catalysed by acetyl-CoA acyltransferase: MBOE_04330, MBOE_04580, atoB, ltp1, MBOE_27600, MBOE_31560, MBOE_46460, MBOE_49330.
(17) Octanoyl-CoA <=> trans-Oct-2-enoyl-CoA. Octanoyl-CoA + FAD <=> trans-Oct-2-enoyl-CoA + FADH2 (R03777, EC 1.3.3.6, 1.3.8.7, 1.3.8.8). Catalysed by acyl-CoA oxidase: MBOE_34970; acyl-CoA dehydrogenase: MBOE_13090, MBOE_16590, MBOE_19780, MBOE_23940, MBOE_23980, MBOE_24670, MBOE_31530, MBOE_31570, MBOE_31650, MBOE_35310, acd_1, MBOE_54180, MBOE_54420, MBOE_55080, acd_2, MBOE_59480; long-chain-acyl-CoA dehydrogenase: MBOE_27620, fadE20.
(18) trans-Oct-2-enoyl-CoA <=> (S)-3-Hydroxyoctanoyl-CoA. (S)-3-Hydroxyoctanoyl-CoA <=> trans-Oct-2-enoyl-CoA + H2O (R04746, EC 4.2.1.17). Catalysed by enoyl-CoA hydratase: MBOE_26770, MBOE_32640, MBOE_45090, MBOE_52110; 3-hydroxyacyl-CoA dehydrogenase / enoyl-CoA hydratase / 3-hydroxybutyryl-CoA epimerase: MBOE_21990, MBOE_57950.
(19) (S)-3-Hydroxyoctanoyl-CoA <=> 3-Oxooctanoyl-CoA. (S)-3-Hydroxyoctanoyl-CoA + NAD+ <=> 3-Oxooctanoyl-CoA + NADH + H+ (R04745, EC 1.1.1.35). Catalysed by 3-hydroxyacyl-CoA dehydrogenase / enoyl-CoA hydratase / 3-hydroxybutyryl-CoA epimerase: MBOE_21990, MBOE_57950.
(20) 3-Oxooctanoyl-CoA <=> Hexanoyl-CoA + Acetyl-CoA. Hexanoyl-CoA + Acetyl-CoA <=> CoA + 3-Oxooctanoyl-CoA (R04747, EC 2.3.1.16). Catalysed by acetyl-CoA acyltransferase: MBOE_04330, MBOE_04580, atoB, ltp1, MBOE_27600, MBOE_31560, MBOE_46460, MBOE_49330.
(21) Hexanoyl-CoA <=> trans-Hex-2-enoyl-CoA. Hexanoyl-CoA + FAD <=> trans-Hex-2-enoyl-CoA + FADH2 (R04751, EC 1.3.3.6, 1.3.8.7, 1.3.8.8). Catalysed by acyl-CoA oxidase: MBOE_34970; acyl-CoA dehydrogenase: MBOE_13090, MBOE_16590, MBOE_19780, MBOE_23940, MBOE_23980, MBOE_24670, MBOE_31530, MBOE_31570, MBOE_31650, MBOE_35310, acd_1, MBOE_54180, MBOE_54420, MBOE_55080, acd_2, MBOE_59480; long-chain-acyl-CoA dehydrogenase: MBOE_27620, fadE20.
(22) trans-Hex-2-enoyl-CoA <=> (S)-Hydroxyhexanoyl-CoA. (S)-Hydroxyhexanoyl-CoA <=> trans-Hex-2-enoyl-CoA + H2O (R04749, EC 4.2.1.17). Catalysed by enoyl-CoA hydratase: MBOE_26770, MBOE_32640, MBOE_45090, MBOE_52110; 3-hydroxyacyl-CoA dehydrogenase / enoyl-CoA hydratase / 3-hydroxybutyryl-CoA epimerase: MBOE_21990, MBOE_57950.
(23) (S)-Hydroxyhexanoyl-CoA <=> 3-Oxohexanoyl-CoA. (S)-Hydroxyhexanoyl-CoA + NAD+ <=> 3-Oxohexanoyl-CoA + NADH + H+ (R04748, EC 1.1.1.35). Catalysed by 3-hydroxyacyl-CoA dehydrogenase / enoyl-CoA hydratase / 3-hydroxybutyryl-CoA epimerase: MBOE_21990, MBOE_57950.
(24) 3-Oxohexanoyl-CoA <=> Butanoyl-CoA + Acetyl-CoA. Acetyl-CoA + Butanoyl-CoA <=> CoA + 3-Oxohexanoyl-CoA (R01177, EC 2.3.1.16, 2.3.1.9). Catalysed by acetyl-CoA C-acetyltransferase: MBOE_03770, MBOE_04330, MBOE_04580, MBOE_15500, MBOE_21980, MBOE_23460, MBOE_24300, MBOE_26810, MBOE_30540, atoB, MBOE_37600, MBOE_40800, MBOE_53060, MBOE_53190, MBOE_57960, MBOE_59140, MBOE_59440; acetyl-CoA acyltransferase: MBOE_04330, MBOE_04580, atoB, ltp1, MBOE_27600, MBOE_31560, MBOE_46460, MBOE_49330.
(25) Butanoyl-CoA <=> Crotonoyl-CoA. Butanoyl-CoA + FAD <=> FADH2 + Crotonoyl-CoA (R01175, EC 1.3.3.6, 1.3.8.7). Catalysed by acyl-CoA oxidase: MBOE_34970; acyl-CoA dehydrogenase: MBOE_13090, MBOE_16590, MBOE_19780, MBOE_23940, MBOE_23980, MBOE_24670, MBOE_31530, MBOE_31570, MBOE_31650, MBOE_35310, acd_1, MBOE_54180, MBOE_54420, MBOE_55080, acd_2, MBOE_59480.
(26) Crotonoyl-CoA <=> (S)-3-Hydroxybutanoyl-CoA. (S)-3-Hydroxybutanoyl-CoA <=> Crotonoyl-CoA + H2O (R03026, EC 4.2.1.17). Catalysed by enoyl-CoA hydratase: MBOE_26770, MBOE_32640, MBOE_45090, MBOE_52110; 3-hydroxyacyl-CoA dehydrogenase / enoyl-CoA hydratase / 3-hydroxybutyryl-CoA epimerase: MBOE_21990, MBOE_57950.
(27) (S)-3-Hydroxybutanoyl-CoA <=> Acetoacetyl-CoA. (S)-3-Hydroxybutanoyl-CoA + NAD+ <=> Acetoacetyl-CoA + NADH + H+ (R01975, EC 1.1.1.35). Catalysed by 3-hydroxyacyl-CoA dehydrogenase / enoyl-CoA hydratase / 3-hydroxybutyryl-CoA epimerase: MBOE_21990, MBOE_57950.
(28) Acetoacetyl-CoA <=> Acetyl-CoA. 2 Acetyl-CoA <=> CoA + Acetoacetyl-CoA (R00238, EC 2.3.1.16, 2.3.1.9). Catalysed by acetyl-CoA C-acetyltransferase: MBOE_03770, MBOE_04330, MBOE_04580, MBOE_15500, MBOE_21980, MBOE_23460, MBOE_24300, MBOE_26810, MBOE_30540, atoB, MBOE_37600, MBOE_40800, MBOE_53060, MBOE_53190, MBOE_57960, MBOE_59140, MBOE_59440; acetyl-CoA acyltransferase: MBOE_04330, MBOE_04580, atoB, ltp1, MBOE_27600, MBOE_31560, MBOE_46460, MBOE_49330.

[Citrate cycle (TCA cycle, Krebs cycle) (module M00009, complete in this genome)]
(1) Acetyl-CoA + Oxaloacetate <=> Citrate. Citrate + CoA <=> Acetyl-CoA + H2O + Oxaloacetate (R00351, EC 2.3.3.1, 2.3.3.5). Catalysed by citrate synthase: MBOE_22660, gltA (MBOE_22700), gltA1 (MBOE_32930).
(2) Citrate <=> Isocitrate. Citrate <=> cis-Aconitate + H2O (R01325, EC 4.2.1.3). Catalysed by aconitate hydratase: MBOE_01600, acnA (MBOE_45050). Then: Isocitrate <=> cis-Aconitate + H2O (R01900, EC 4.2.1.3). Catalysed by aconitate hydratase: MBOE_01600, acnA. Alternatively: Citrate <=> Isocitrate (R01324, EC 4.2.1.3). Catalysed by aconitate hydratase: MBOE_01600, acnA.
(3) Isocitrate <=> 2-Oxoglutarate. Isocitrate + NADP+ <=> Oxalosuccinate + NADPH + H+ (R01899, EC 1.1.1.42). Catalysed by isocitrate dehydrogenase: MBOE_57500. Then: Oxalosuccinate <=> 2-Oxoglutarate + CO2 (R00268, EC 1.1.1.42). Catalysed by isocitrate dehydrogenase: MBOE_57500. Alternatively: Isocitrate + NADP+ <=> 2-Oxoglutarate + CO2 + NADPH + H+ (R00267, EC 1.1.1.42). Catalysed by isocitrate dehydrogenase: MBOE_57500.
(4) 2-Oxoglutarate + Enzyme N6-(lipoyl)lysine => [Dihydrolipoyllysine-residue succinyltransferase] S-succinyldihydrolipoyllysine. 2-Oxoglutarate + Thiamin diphosphate <=> 3-Carboxy-1-hydroxypropyl-ThPP + CO2 (R00621, EC 1.2.4.2). Catalysed by multifunctional 2-oxoglutarate metabolism enzyme: kgd (MBOE_29080). Then: 3-Carboxy-1-hydroxypropyl-ThPP + Enzyme N6-(lipoyl)lysine <=> [Dihydrolipoyllysine-residue succinyltransferase] S-succinyldihydrolipoyllysine + Thiamin diphosphate (R03316, EC 1.2.4.2). Catalysed by multifunctional 2-oxoglutarate metabolism enzyme: kgd. Alternatively: 2-Oxoglutarate + Enzyme N6-(lipoyl)lysine <=> [Dihydrolipoyllysine-residue succinyltransferase] S-succinyldihydrolipoyllysine + CO2 (R01700, EC 1.2.4.2). Catalysed by multifunctional 2-oxoglutarate metabolism enzyme: kgd.
(5) [Dihydrolipoyllysine-residue succinyltransferase] S-succinyldihydrolipoyllysine => Succinyl-CoA + Enzyme N6-(dihydrolipoyl)lysine. Succinyl-CoA + Enzyme N6-(dihydrolipoyl)lysine <=> CoA + [Dihydrolipoyllysine-residue succinyltransferase] S-succinyldihydrolipoyllysine (R02570, EC 2.3.1.61). Catalysed by multifunctional 2-oxoglutarate metabolism enzyme: kgd.
(6) Enzyme N6-(dihydrolipoyl)lysine <=> Enzyme N6-(lipoyl)lysine. Enzyme N6-(dihydrolipoyl)lysine + NAD+ <=> Enzyme N6-(lipoyl)lysine + NADH + H+ (R07618, EC 1.8.1.4). Catalysed by dihydrolipoyl dehydrogenase: lpdA (MBOE_02810), pdhD (MBOE_18470).
- Alternative to steps 4-5: 2-Oxoglutarate <=> Succinyl-CoA. 2 Reduced ferredoxin + Succinyl-CoA + CO2 + 2 H+ <=> 2 Oxidized ferredoxin + 2-Oxoglutarate + CoA (R01197, EC 1.2.7.11, 1.2.7.3). Catalysed by 2-oxoglutarate/2-oxoacid ferredoxin oxidoreductase subunit alpha: MBOE_33720; 2-oxoglutarate/2-oxoacid ferredoxin oxidoreductase subunit beta: orB (MBOE_33730).
(7) Succinyl-CoA <=> Succinate. ATP + Succinate + CoA <=> ADP + Orthophosphate + Succinyl-CoA (R00405, EC 6.2.1.5). Catalysed by succinyl-CoA synthetase alpha subunit: sucD (MBOE_24270); succinyl-CoA synthetase beta subunit: sucC (MBOE_24260).
(8) Succinate <=> Fumarate. Quinone + Succinate <=> Hydroquinone + Fumarate (R02164, EC 1.3.5.1). Catalysed by succinate dehydrogenase flavoprotein subunit: sdhA_1 (MBOE_15770), sdhA_2 (MBOE_57160); succinate dehydrogenase iron-sulfur subunit: MBOE_15760, sdhB (MBOE_57170); succinate dehydrogenase cytochrome b subunit: sdhC (MBOE_57140); succinate dehydrogenase membrane anchor subunit: MBOE_57150; succinate dehydrogenase flavoprotein subunit: frdA (MBOE_23110); succinate dehydrogenase iron-sulfur subunit: MBOE_23100; succinate dehydrogenase subunit C: frdC (MBOE_23090); succinate dehydrogenase subunit D: frdD (MBOE_23080).
(9) Fumarate <=> (S)-Malate. (S)-Malate <=> Fumarate + H2O (R01082, EC 4.2.1.2). Catalysed by fumarate hydratase, class II: fumC (MBOE_27150).
(10) (S)-Malate <=> Oxaloacetate. (S)-Malate + NAD+ <=> Oxaloacetate + NADH + H+ (R00342, EC 1.1.1.37). Catalysed by malate dehydrogenase: mdh (MBOE_56300). Alternatively: (S)-Malate + Quinone <=> Oxaloacetate + Hydroquinone (R00361, EC 1.1.5.4). Catalysed by malate dehydrogenase (quinone): mqo (MBOE_49610).

[De novo purine biosynthesis, PRPP + glutamine => IMP (module M00048, complete in this genome)]
(1) 5-Phospho-alpha-D-ribose 1-diphosphate + L-Glutamine <=> 5-Phosphoribosylamine. 5-Phosphoribosylamine + Diphosphate + L-Glutamate <=> L-Glutamine + 5-Phospho-alpha-D-ribose 1-diphosphate + H2O (R01072, EC 2.4.2.14). Catalysed by amidophosphoribosyltransferase: purF (MBOE_21390).
(2) 5-Phosphoribosylamine <=> 5'-Phosphoribosylglycinamide. ATP + 5-Phosphoribosylamine + Glycine <=> ADP + Orthophosphate + 5'-Phosphoribosylglycinamide (R04144, EC 6.3.4.13). Catalysed by phosphoribosylamine---glycine ligase: purD (MBOE_21070).
(3) 5'-Phosphoribosylglycinamide <=> 5'-Phosphoribosyl-N-formylglycinamide. 10-Formyltetrahydrofolate + 5'-Phosphoribosylglycinamide <=> Tetrahydrofolate + 5'-Phosphoribosyl-N-formylglycinamide (R04325, EC 2.1.2.2). Catalysed by phosphoribosylglycinamide formyltransferase 1: purN (MBOE_24350). Alternatively: Formate + ATP + 5'-Phosphoribosylglycinamide <=> ADP + Orthophosphate + 5'-Phosphoribosyl-N-formylglycinamide (R06974, EC 6.3.1.21). Catalysed by phosphoribosylglycinamide formyltransferase 2: purT (MBOE_19110).
(4) 5'-Phosphoribosyl-N-formylglycinamide <=> 2-(Formamido)-N1-(5'-phosphoribosyl)acetamidine. ATP + 5'-Phosphoribosyl-N-formylglycinamide + L-Glutamine + H2O <=> ADP + Orthophosphate + 2-(Formamido)-N1-(5'-phosphoribosyl)acetamidine + L-Glutamate (R04463, EC 6.3.5.3). Catalysed by phosphoribosylformylglycinamidine synthase subunit PurS: purS (MBOE_21250); phosphoribosylformylglycinamidine synthase subunit PurQ / glutaminase: purQ (MBOE_21260); phosphoribosylformylglycinamidine synthase subunit PurL: purL (MBOE_21310).
(5) 2-(Formamido)-N1-(5'-phosphoribosyl)acetamidine <=> Aminoimidazole ribotide. ATP + 2-(Formamido)-N1-(5'-phosphoribosyl)acetamidine <=> ADP + Orthophosphate + Aminoimidazole ribotide (R04208, EC 6.3.3.1). Catalysed by phosphoribosylformylglycinamidine cyclo-ligase: purM (MBOE_21400).
(6) Aminoimidazole ribotide <=> 5-Carboxyamino-1-(5-phospho-D-ribosyl)imidazole. ATP + Aminoimidazole ribotide + HCO3- <=> ADP + Orthophosphate + 5-Carboxyamino-1-(5-phospho-D-ribosyl)imidazole (R07404, EC 6.3.4.18). Catalysed by 5-(carboxyamino)imidazole ribonucleotide synthase: purK (MBOE_56110).
(7) 5-Carboxyamino-1-(5-phospho-D-ribosyl)imidazole <=> 1-(5-Phospho-D-ribosyl)-5-amino-4-imidazolecarboxylate (R07405, EC 5.4.99.18). Catalysed by 5-(carboxyamino)imidazole ribonucleotide mutase: purE (MBOE_56100).
(8) 1-(5-Phospho-D-ribosyl)-5-amino-4-imidazolecarboxylate <=> 1-(5'-Phosphoribosyl)-5-amino-4-(N-succinocarboxamide)-imidazole. ATP + 1-(5-Phospho-D-ribosyl)-5-amino-4-imidazolecarboxylate + L-Aspartate <=> ADP + Orthophosphate + 1-(5'-Phosphoribosyl)-5-amino-4-(N-succinocarboxamide)-imidazole (R04591, EC 6.3.2.6). Catalysed by phosphoribosylaminoimidazole-succinocarboxamide synthase: purC (MBOE_21160).
(9) 1-(5'-Phosphoribosyl)-5-amino-4-(N-succinocarboxamide)-imidazole <=> 1-(5'-Phosphoribosyl)-5-amino-4-imidazolecarboxamide. 1-(5'-Phosphoribosyl)-5-amino-4-(N-succinocarboxamide)-imidazole <=> Fumarate + 1-(5'-Phosphoribosyl)-5-amino-4-imidazolecarboxamide (R04559, EC 4.3.2.2). Catalysed by adenylosuccinate lyase: purB (MBOE_21120).
(10) 1-(5'-Phosphoribosyl)-5-amino-4-imidazolecarboxamide <=> 1-(5'-Phosphoribosyl)-5-formamido-4-imidazolecarboxamide. 10-Formyltetrahydrofolate + 1-(5'-Phosphoribosyl)-5-amino-4-imidazolecarboxamide <=> Tetrahydrofolate + 1-(5'-Phosphoribosyl)-5-formamido-4-imidazolecarboxamide (R04560, EC 2.1.2.3). Catalysed by phosphoribosylaminoimidazolecarboxamide formyltransferase / IMP cyclohydrolase: purH (MBOE_24360).
(11) 1-(5'-Phosphoribosyl)-5-formamido-4-imidazolecarboxamide <=> IMP. IMP + H2O <=> 1-(5'-Phosphoribosyl)-5-formamido-4-imidazolecarboxamide (R01127, EC 3.5.4.10). Catalysed by phosphoribosylaminoimidazolecarboxamide formyltransferase / IMP cyclohydrolase: purH.

[Pentose phosphate pathway (Pentose phosphate cycle) (module M00004, complete in this genome)]
(1) beta-D-Glucose 6-phosphate <=> D-Glucono-1,5-lactone 6-phosphate. beta-D-Glucose 6-phosphate + NADP+ <=> D-Glucono-1,5-lactone 6-phosphate + NADPH + H+ (R02736, EC 1.1.1.363, 1.1.1.49). Catalysed by glucose-6-phosphate 1-dehydrogenase: zwf (MBOE_45400). Alternatively: beta-D-Glucose 6-phosphate + NAD+ <=> D-Glucono-1,5-lactone 6-phosphate + NADH + H+ (R10907, EC 1.1.1.363). Catalysed by glucose-6-phosphate 1-dehydrogenase: zwf.
(2) D-Glucono-1,5-lactone 6-phosphate <=> 6-Phospho-D-gluconate. D-Glucono-1,5-lactone 6-phosphate + H2O <=> 6-Phospho-D-gluconate (R02035, EC 3.1.1.31). Catalysed by 6-phosphogluconolactonase: pgl (MBOE_45420).
(3) 6-Phospho-D-gluconate <=> D-Ribulose 5-phosphate. 6-Phospho-D-gluconate + NADP+ <=> D-Ribulose 5-phosphate + CO2 + NADPH + H+ (R01528, EC 1.1.1.44). Catalysed by 6-phosphogluconate dehydrogenase: MBOE_12290, gnd (MBOE_40570). Alternatively: 6-Phospho-D-gluconate + NAD+ <=> D-Ribulose 5-phosphate + CO2 + NADH + H+ (R10221, EC 1.1.1.343). Catalysed by 6-phosphogluconate dehydrogenase: MBOE_12290, gnd.
(4) D-Ribulose 5-phosphate <=> D-Xylulose 5-phosphate (R01529, EC 5.1.3.1). Catalysed by ribulose-phosphate 3-epimerase: rpe (MBOE_45710).
(5) From the product of step 3: D-Ribulose 5-phosphate <=> D-Ribose 5-phosphate. D-Ribose 5-phosphate <=> D-Ribulose 5-phosphate (R01056, EC 5.3.1.6). Catalysed by ribose 5-phosphate isomerase B: derI1 (MBOE_19510), MBOE_33340.
(6) D-Ribose 5-phosphate + D-Xylulose 5-phosphate <=> Sedoheptulose 7-phosphate + D-Glyceraldehyde 3-phosphate. Sedoheptulose 7-phosphate + D-Glyceraldehyde 3-phosphate <=> D-Ribose 5-phosphate + D-Xylulose 5-phosphate (R01641, EC 2.2.1.1). Catalysed by transketolase: MBOE_19560, MBOE_19570, tkt (MBOE_45380).
(7) Sedoheptulose 7-phosphate + D-Glyceraldehyde 3-phosphate <=> D-Erythrose 4-phosphate + D-Fructose 6-phosphate (R08575, EC 2.2.1.2). Catalysed by transaldolase: tal (MBOE_45390).
(8) D-Erythrose 4-phosphate + D-Xylulose 5-phosphate <=> D-Fructose 6-phosphate + D-Glyceraldehyde 3-phosphate. D-Fructose 6-phosphate + D-Glyceraldehyde 3-phosphate <=> D-Erythrose 4-phosphate + D-Xylulose 5-phosphate (R01067, EC 2.2.1.1). Catalysed by transketolase: MBOE_19560, MBOE_19570, tkt.
(9) D-Fructose 6-phosphate <=> alpha-D-Glucose 6-phosphate. alpha-D-Glucose 6-phosphate <=> D-Fructose 6-phosphate (R13199, EC 5.3.1.9). Catalysed by glucose-6-phosphate isomerase: pgi (MBOE_24120).
(10) alpha-D-Glucose 6-phosphate <=> beta-D-Glucose 6-phosphate (R02739, EC 5.3.1.9). Catalysed by glucose-6-phosphate isomerase: pgi.

[Valine/isoleucine biosynthesis, pyruvate => valine / 2-oxobutanoate => isoleucine (module M00019, complete in this genome)]
(1) Pyruvate <=> (S)-2-Acetolactate. (S)-2-Acetolactate + CO2 <=> 2 Pyruvate (R00226, EC 2.2.1.6). Catalysed by acetolactate synthase I/II/III large subunit: MBOE_35210, MBOE_35720, ilvB (MBOE_51720), MBOE_61550; acetolactate synthase I/III small subunit: ilvH (MBOE_51710).
(2) (S)-2-Acetolactate <=> 3-Hydroxy-3-methyl-2-oxobutanoic acid (R05071, EC 1.1.1.86). Catalysed by ketol-acid reductoisomerase: ilvC (MBOE_51700).
(3) 3-Hydroxy-3-methyl-2-oxobutanoic acid => (R)-2,3-Dihydroxy-3-methylbutanoate. (R)-2,3-Dihydroxy-3-methylbutanoate + NADP+ <=> 3-Hydroxy-3-methyl-2-oxobutanoic acid + NADPH + H+ (R04440, EC 1.1.1.86). Catalysed by ketol-acid reductoisomerase: ilvC.
- Alternative to steps 2-3: (S)-2-Acetolactate => (R)-2,3-Dihydroxy-3-methylbutanoate. (R)-2,3-Dihydroxy-3-methylbutanoate + NADP+ <=> (S)-2-Acetolactate + NADPH + H+ (R04439, EC 1.1.1.86). Catalysed by ketol-acid reductoisomerase: ilvC.
(4) (R)-2,3-Dihydroxy-3-methylbutanoate <=> 3-Methyl-2-oxobutanoic acid. (R)-2,3-Dihydroxy-3-methylbutanoate <=> 3-Methyl-2-oxobutanoic acid + H2O (R04441, EC 4.2.1.9). Catalysed by dihydroxy-acid dehydratase: ilvD (MBOE_14020).
(5) 3-Methyl-2-oxobutanoic acid <=> L-Valine. L-Valine + 2-Oxoglutarate <=> 3-Methyl-2-oxobutanoic acid + L-Glutamate (R01214, EC 2.6.1.42). Catalysed by branched-chain amino acid aminotransferase: ilvE (MBOE_36520).
